523796.83 (emmamglass/PATHGENN): D-Alanine metabolism
Organism: Staphylococcus aureus subsp. aureus ST398
4 reactions and 8 genes.
The model file names no subsystems; reactions are grouped by the subsystem or pathway that their identifiers have in BiGG, VMH, KEGG or MetaCyc, so a group may be only a fragment of its pathway.
Gene identifiers with a prefix, such as btc:CT43_CH2023, appear to be sequence matches in KEGG and can belong to other species.

1. ALAR, EC 5.1.1.1
   L-Alanine ⇌ D-Alanine  (cytosol)
   Genes: btc:CT43_CH2023 or rrs:RoseRS_2559 or sud:ST398NM01_1400 or sug:SAPIG2111

2. ALAALAr, EC 6.3.2.4
   2 D-Alanine + ATP → ADP + Ala-Ala + Phosphate + H+  (cytosol)
   Genes: suu:M013TW_2041

3. D-Alanine:poly(ribitol phosphate) ligase (AMP-forming), EC 6.1.1.13
   (Ribitol phosphate)n + ATP + D-Alanine ⇌ O-D-Alanyl-poly(ribitol phosphate) + PPi + AMP + H+  (cytosol)
   Genes: sud:ST398NM01_0915 or sau:SA0795

4. D-Alanine Aminotransferase, EC 2.6.1.21
   2-Oxoglutarate + D-Alanine ⇌ Pyruvate + D-Glutamate  (cytosol)
   Genes: sam:MW1693